Aromatic Compounds Degradation, B Ketoadipate pathway in Corynebacterium glutamicum ATCC 13032
Subsystem of eciCG875_repaired (xueliang20/MPECMM), a genome-scale metabolic model of Corynebacterium glutamicum ATCC 13032. It holds 18 reactions.
The model file names no subsystems; reactions are grouped by the subsystem or pathway that their identifiers have in BiGG, VMH, KEGG or MetaCyc, so a group may be only a fragment of its pathway.

1. Vanillateoxygen oxidoreductase  demethylating (VNTDM), EC 1.14.13.82
   H+ + Nicotinamide adenine dinucleotide - reduced + O2 + vanlt <=> 34dhbz + Formaldehyde + H2O + Nicotinamide adenine dinucleotide  (cytosol)

2. 4 hydroxybenzoate NADPHoxygen oxidoreductase  3 hydroxylating (4HBHYOX_No1), EC 1.14.13.2, 1.14.13.33
   6e-06 prot_Q8NRH2 + 4hbz + Nicotinamide adenine dinucleotide phosphate - reduced + O2 + H+ <=> Nicotinamide adenine dinucleotide phosphate + 34dhbz + H2O  (cytosol)

3. Protocatechuate 3 4 dioxygenase (PCADYOX_No1), EC 1.13.11.3
   4.9e-05 prot_Q8NN16 + O2 + 34dhbz <=> 2 H+ + CCbuttc  (cytosol)

4. 3 carboxy cis cis muconate cycloisomerase (MUCCY_kt_No1), EC 5.5.1.2
   7e-06 prot_Q8NNY1 + H+ + CCbuttc <=> 4cml  (cytosol)

5. 4-CARBOXYMUCONOLACTONE-DECARBOXYLASE-RXN (4CMLCL_kt_No1), EC 4.1.1.44
   4e-06 prot_Q8NRJ9 + 4cml + H+ <=> 5odhf2a + CO2  (cytosol)

6. Mucolactone isomerase (MUCLI_No1), EC 5.3.3.4
   2e-05 prot_Q8NN13 + mucl <=> 5odhf2a  (cytosol)

7. 3-oxoadipate enol-lactone hydrolase (OXOAEL_No1), EC 3.1.1.24
   0.000295 prot_Q8NN20 + H2O + 5odhf2a <=> H+ + 3oxoadp  (cytosol)

8. 3-oxoadipate CoA-transferase (3OADPCOAT), EC 2.8.3.6
   3oxoadp + Succinyl-CoA <=> oxadpcoa + Succinate  (cytosol)

9. 4-CARBOXYMUCONOLACTONE-DECARBOXYLASE-RXN (4CMLCL_kt_No2), EC 4.1.1.44
   1.9e-05 prot_Q8NN18 + 4cml + H+ <=> 5odhf2a + CO2  (cytosol)

10. 3 carboxy cis cis muconate cycloisomerase (MUCCY_kt_No2), EC 5.5.1.2
   5e-06 prot_Q8NN17 + H+ + CCbuttc <=> 4cml  (cytosol)

11. Protocatechuate 3 4 dioxygenase (PCADYOX_No2), EC 1.13.11.3
   8.3e-05 prot_Q8NN15 + O2 + 34dhbz <=> 2 H+ + CCbuttc  (cytosol)

12. Dehydroshikimate dehydratase (DHSKDH_No1), EC 4.2.1.118
   1.8e-05 prot_Q8NT86 + 3-Dehydroshikimate <=> H2O + 34dhbz  (cytosol)

13. Benzoate 1,2-dioxygenase (BZ12DOX_No1), EC 1.14.12.10
   3e-06 prot_Q8NN09 + Nicotinamide adenine dinucleotide - reduced + bz + H+ + O2 <=> Nicotinamide adenine dinucleotide + bz12diol  (cytosol)

14. 1,2-dihydrodihydroxybenzoate dehydrogenase (BZDIOLDH_No1), EC 1.3.1.25
   8e-06 prot_Q8NN06 + bz12diol + Nicotinamide adenine dinucleotide <=> catechol + Nicotinamide adenine dinucleotide - reduced + CO2  (cytosol)

15. Catechol 1,2-dioxygenase; (CATDOX_No1), EC 1.13.11.1
   O2 + catechol <=> 2 H+ + ccmuac  (cytosol)

16. Muconate cycloisomerase (MUCCYCI_No1), EC 5.5.1.1
   H+ + ccmuac <=> mucl  (cytosol)

17. Benzoate 1,2-dioxygenase (BZ12DOX_No2), EC 1.14.12.10
   1.8e-05 prot_Q8NN08 + Nicotinamide adenine dinucleotide - reduced + bz + H+ + O2 <=> Nicotinamide adenine dinucleotide + bz12diol  (cytosol)

18. Benzoate 1,2-dioxygenase (BZ12DOX_No3), EC 1.14.12.10
   3e-05 prot_Q8NN07 + Nicotinamide adenine dinucleotide - reduced + bz + H+ + O2 <=> Nicotinamide adenine dinucleotide + bz12diol  (cytosol)